One subsystem of Lactobacillus salivarius strain DSM 20492 (Tjmoutinho/Lactobacillus), a genome-scale metabolic model of Ligilactobacillus salivarius: 12 reactions and 13 genes.
The model file names no subsystems; reactions are grouped by the subsystem or pathway that their identifiers have in BiGG, VMH, KEGG or MetaCyc, so a group may be only a fragment of its pathway.

1. D-sorbitol-6-phosphate:NAD 2-oxidoreductase, EC 1.1.1.140
   NAD + Sorbitol 6-phosphate ⇌ NADH + H+ + D-fructose-6-phosphate  (cytosol)
   Genes: 1624__SBML_DOT;SBML_DOT__peg_._645 or 1624__SBML_DOT;SBML_DOT__peg_._645

2. ATP:6-deoxy-L-galactose 1-phosphotransferase, EC 2.7.1.52
   ATP + L-Fucose ⇌ ADP + H+ + L-Fucose 1-phosphate  (cytosol)
   Genes: 1624__SBML_DOT;SBML_DOT__peg_._793

3. ATP:D-fructose 1-phosphotransferase, EC 2.7.1.3
   ATP + D-Fructose ⇌ ADP + H+ + D-fructose-1-phosphate  (cytosol)
   Genes: 1624__SBML_DOT;SBML_DOT__peg_._274

4. ATP:D-fructose-1-phosphate 6-phosphotransferase, EC 2.7.1.56
   ATP + D-fructose-1-phosphate ⇌ ADP + H+ + D-fructose-1,6-bisphosphate  (cytosol)
   Genes: 1624__SBML_DOT;SBML_DOT__peg_._793 or 1624__SBML_DOT;SBML_DOT__peg_._952

5. D-Fructose 1-phosphate D-glyceraldehyde-3-phosphate-lyase, EC 4.1.2.13
   D-fructose-1-phosphate ⇌ Glycerone-phosphate + D-Glyceraldehyde  (cytosol)
   Genes: 1624__SBML_DOT;SBML_DOT__peg_._978

6. L-Rhamnulose-1-phosphate lactaldehyde-lyase, EC 4.1.2.19
   L-Rhamnulose 1-phosphate ⇌ Glycerone-phosphate + L-Lactaldehyde  (cytosol)
   Genes: 1624__SBML_DOT;SBML_DOT__peg_._486 or 1624__SBML_DOT;SBML_DOT__peg_._212

7. ATP:D-glyceraldehyde 3-phosphotransferase, EC 2.7.1.28
   ATP + D-Glyceraldehyde ⇌ ADP + H+ + Glyceraldehyde3-phosphate  (cytosol)
   Genes: 1624__SBML_DOT;SBML_DOT__peg_._399

8. L-fucose aldose-ketose-isomerase, EC 5.3.1.25, 5.3.1.3
   L-Fucose ⇌ L-Fuculose  (cytosol)
   Genes: 1624__SBML_DOT;SBML_DOT__peg_._691

9. ATP:L-fuculose 1-phosphotransferase, EC 2.7.1.51
   ATP + L-Fuculose ⇌ ADP + H+ + L-Fuculose1-phosphate  (cytosol)
   Genes: 1624__SBML_DOT;SBML_DOT__peg_._690

10. L-Rhamnose ketol-isomerase, EC 5.3.1.14
   L-Rhamnose ⇌ L-Rhamnulose  (cytosol)
   Genes: 1624__SBML_DOT;SBML_DOT__peg_._485 or 1624__SBML_DOT;SBML_DOT__peg_._485

11. ATP:L-rhamnulose 1-phosphotransferase, EC 2.7.1.5
   ATP + L-Rhamnulose ⇌ ADP + H+ + L-Rhamnulose 1-phosphate  (cytosol)
   Genes: 1624__SBML_DOT;SBML_DOT__peg_._483

12. D-Mannose 6-phosphate 1,6-phosphomutase, EC 5.4.2.8
   D-mannose-6-phosphate ⇌ D-Mannose1-phosphate  (cytosol)
   Genes: 1624__SBML_DOT;SBML_DOT__peg_._1692

Subsystem: Fructose and mannose metabolism